Citric Acid Cycle in Burkholderia gladioli
Subsystem of Burkholderia.gladioli_7_model (LanCong07/maize), a genome-scale metabolic model of Burkholderia gladioli. It holds 8 reactions and 6 genes.
The model file names no subsystems; reactions are grouped by the subsystem or pathway that their identifiers have in BiGG, VMH, KEGG or MetaCyc, so a group may be only a fragment of its pathway.

- Citrate ⇌ Isocitrate in the cytosol. Aconitate hydratase (EC 4.2.1.3), encoded by bin2_fa_31 or bin2_fa_54. Rhea 10336, 10337; KEGG R01324; MetaNetX MNXR95384.
- Cis-Aconitate + H2O ⇌ Isocitrate in the cytosol. Aconitase (half-reaction B, Isocitrate hydro-lyase) (EC 4.2.1.3), encoded by bin2_fa_54. Rhea 22144, 22145; KEGG R01900; MetaNetX MNXR95387.
- Isocitrate + NADP+ ⇌ 2-Oxoglutarate + CO2 + NADPH in the cytosol. Isocitrate dehydrogenase (NADP) (EC 1.1.1.42), encoded by bin2_fa_21. Rhea 19629, 19630; KEGG R00267; MetaNetX MNXR100781.
- 2-Oxoglutarate + CoA + NAD+ → CO2 + NADH + Succinyl-CoA in the cytosol. 2-Oxogluterate dehydrogenase (EC 1.2.1.52, 1.2.4.2, 1.8.1.4, 2.3.1.61), encoded by bin2_fa_50. Rhea 27786, 27787; KEGG R08549; MetaNetX MNXR95655.
- ATP + CoA + Succinate ⇌ ADP + Phosphate + Succinyl-CoA in the cytosol. Succinyl-CoA synthetase (ADP-forming) (EC 6.2.1.5), no gene assigned. Rhea 17661, 17662; KEGG R00405; MetaNetX MNXR104635.
- Citrate ⇌ Cis-Aconitate + H2O in the cytosol. Aconitase (half-reaction A, Citrate hydro-lyase) (EC 4.2.1.3), encoded by bin2_fa_54. Rhea 10228, 10229; KEGG R01325; MetaNetX MNXR95386.
- CoA + S Succinyldihydrolipoamide → Dihydrolipoamide + Succinyl-CoA in the cytosol. Oxoglutarate dehydrogenase (dihydrolipoamide S-succinyltransferase) (EC 2.3.1.61), no gene assigned. MetaNetX MNXR95656.
- Fumarate + H2O ⇌ L-Malate in the cytosol. Fumarase (EC 4.2.1.2), encoded by bin2_fa_17 or bin2_fa_28. Rhea 12460, 12461; KEGG R01082; MetaNetX MNXR99705.

Genes: bin2_fa_31, bin2_fa_54, bin2_fa_50, bin2_fa_17, bin2_fa_28, bin2_fa_21